Mycoplasma_genitalium_G37_[WGS]_SEED_model (yw595/SEED): genome-scale metabolic model of Mycoplasmoides genitalium G37
File Seed243273.27.796.xml in the GitHub repository yw595/SEED.

The model has 409 reactions, 462 metabolites and 262 genes. Metabolites by compartment: cytosol 341, extracellular 121.
The model file names no subsystems; reactions are grouped by the subsystem or pathway that their identifiers have in BiGG, VMH, KEGG or MetaCyc, so a group may be only a fragment of its pathway.

Subsystems (reactions, genes):
- Reactions with no subsystem: 123, 156
- Transport: 62, 25
- Exchange and demand reactions: 61, 0
- Purine metabolism: 34, 13
- Pyrimidine metabolism: 27, 18
- Glycolysis / Gluconeogenesis: 13, 13
- Nicotinate and nicotinamide metabolism: 8, 6
- One carbon pool by folate: 7, 5
- Vitamin B6 metabolism: 7, 2
- Pentose phosphate pathway: 6, 9
- Galactose metabolism: 4, 8
- Glycerophospholipid metabolism: 4, 7
- Arginine and proline metabolism: 4, 1
- Propanoate metabolism: 3, 3
- Glycine, serine and threonine metabolism: 3, 2
- Taurine and hypotaurine metabolism: 2, 2
- Carbon fixation in photosynthetic organisms: 2, 4
- Fructose and mannose metabolism: 2, 3
- Glycerolipid metabolism: 2, 4
- Pyruvate metabolism: 2, 2
- Methane metabolism: 2, 3
- Cysteine and methionine metabolism: 2, 2
- Riboflavin metabolism: 2, 1
- Amino sugar and nucleotide sugar metabolism: 2, 3
- Nitrogen metabolism: 2, 1
- long-chain fatty acid activation: 2, 1
- Glutathione metabolism: 1, 3
- Porphyrin and chlorophyll metabolism: 1, 1
- Terpenoid backbone biosynthesis: 1, 1
- Pantothenate and CoA biosynthesis: 1, 1
- (aminomethyl)phosphonate degradation: 1, 1
- Lipoic acid metabolism: 1, 1
- ATP biosynthesis: 1, 9
- sedoheptulose bisphosphate bypass: 1, 2
- Pentose and glucuronate interconversions: 1, 1
- superpathway of phospholipid biosynthesis I (bacteria): 1, 2
- glycerol degradation I: 1, 1
- Valine, leucine and isoleucine biosynthesis: 1, 0
- Lysine biosynthesis: 1, 0
- aminopropanol phosphate biosynthesis II: 1, 0
- Tropane, piperidine and pyridine alkaloid biosynthesis: 1, 0
- Lysine degradation: 1, 0
- glycerol-3-phosphate to cytochrome bo oxidase electron transfer: 1, 1
- Glyoxylate and dicarboxylate metabolism: 1, 1
- Fatty acid biosynthesis: 1, 1
- heptadecane biosynthesis: 1, 1
- Thiamine metabolism: 1, 1

Biomass reaction Biomass: 34.7965 H2O + 40.1701 ATP + 0.00598802 NAD + 0.00598802 NADP + 0.00598802 CoA + 0.00598802 FAD + 0.00598802 Pyridoxal phosphate + 0.00598802 S-Adenosyl-L-methionine + 0.256013 L-Glutamate + 0.00598802 Mn2+ + 0.595803 Glycine + 0.00598802 Zn2+ + 0.500058 L-Alanine + 0.209101 GTP + 0.333546 L-Lysine + 0.234679 L-Aspartate + 0.00598802 Sulfate + 0.288275 L-Arginine + 0.129877 CTP + 0.256013 L-Glutamine + 0.209702 L-Serine + 0.00598802 Cu2+ + 0.149341 L-Methionine + 0.140267 UTP + 0.00598802 Ca2+ + 0.0551573 L-Tryptophan + 0.180562 L-Phenylalanine + 0.134251 L-Tyrosine + 0.0889802 L-Cysteine + 0.00598802 Tetrahydrofolate + 0.00598802 Cl- + 0.438657 L-Leucine + 0.0161159 dATP + 0.0926226 L-Histidine + 0.215426 L-Proline + 0.234679 L-Asparagine + 0.00598802 Co2+ + 0.411598 L-Valine + 0.246647 L-Threonine + 0.00598802 10-Formyltetrahydrofolate + 0.00598802 K+ + 0.00598802 Riboflavin + 0.00738114 dGTP + 0.00598802 Mg_Mg + 0.00598802 Spermidine + 0.282551 L-Isoleucine + 0.00598802 5-Methyltetrahydrofolate + 0.00738114 dCTP + 0.0161159 TTP + 0.00598802 Fe2+ + 0.00598802 fe3 + 0.00598802 ACP + Protein biosynthesis + DNA replication + RNA transcription => 40 ADP + 39.994 Phosphate + 0.602389 PPi + 40 H+ + Biomass + 0.00598802 apo-ACP